Reactions with no subsystem in Achromobacter (part 3 of 4)
Subsystem of Bordetella_SEED_model (cristalzucsd/Achromobacter_xylosoxidans), a genome-scale metabolic model of Achromobacter. It holds 416 reactions and 359 genes.

206. Phosphatidylserine decarboxylase n C18 0, EC 4.1.1.65
   2 H+ + phosphatidylserine dioctadecanoyl <-> CO2 + phosphatidylethanolamine dioctadecanoyl  (cytosol_0)
   Genes: fig or 222.273.peg.3118
   Note: PROTEIN_ASSOCIATION:fig|222.273.peg.3118

207. diacylglycerol kinase n C18 0, EC 2.7.1.107
   ATP + 1,2-Diacyl-sn-glycerol dioctadecanoyl <-> ADP + 1,2-dioctadecanoyl-sn-glycerol 3-phosphate  (cytosol_0)
   Genes: fig or 222.273.peg.5289
   Note: PROTEIN_ASSOCIATION:fig|222.273.peg.5289

208. Lysophospholipase L1 2 acylglycerophosphoglycerol n C14 1 periplasm, EC 3.1.1.5
   H2O + 1-Acyl-sn-glycero-3-phosphoglycerol tetradec-7-enoyl <-> H+ + Glycerophosphoglycerol + tetradecenoate  (cytosol_0)
   Genes: fig or 222.273.peg.497
   Note: PROTEIN_ASSOCIATION:fig|222.273.peg.497

209. Lysophospholipase L2 2 acylglycerophosphoglycerol n C14 0, EC 3.1.1.5
   H2O + 2-Acyl-sn-glycero-3-phosphoglycerol tetradecanoyl <-> H+ + Glycerophosphoglycerol + Myristic acid  (cytosol_0)
   Genes: fig or 222.273.peg.497
   Note: PROTEIN_ASSOCIATION:fig|222.273.peg.497

210. Lysophospholipase L2 2 acylglycerophosphoglycerol n C18 1, EC 3.1.1.5
   H2O + 2-Acyl-sn-glycero-3-phosphoglycerol octadec-11-enoyl <-> H+ + octadecenoate + Glycerophosphoglycerol  (cytosol_0)
   Genes: fig or 222.273.peg.497
   Note: PROTEIN_ASSOCIATION:fig|222.273.peg.497

211. Lysophospholipase L1 2 acylglycerophosphoglycerol n C14 0 periplasm, EC 3.1.1.5
   H2O + 1-Acyl-sn-glycero-3-phosphoglycerol tetradecanoyl <-> H+ + Glycerophosphoglycerol + Myristic acid  (cytosol_0)
   Genes: fig or 222.273.peg.497
   Note: PROTEIN_ASSOCIATION:fig|222.273.peg.497

212. Lysophospholipase L1 2 acylglycerophosphoglycerol n C18 1 periplasm, EC 3.1.1.5
   H2O + 1-Acyl-sn-glycero-3-phosphoglycerol octadec-11-enoyl <-> H+ + octadecenoate + Glycerophosphoglycerol  (cytosol_0)
   Genes: fig or 222.273.peg.497
   Note: PROTEIN_ASSOCIATION:fig|222.273.peg.497

213. Lysophospholipase L2 2 acylglycerophosphoglycerol n C16 1, EC 3.1.1.5
   H2O + 2-Acyl-sn-glycero-3-phosphoglycerol hexadec-9-enoyl <-> H+ + hexadecenoate + Glycerophosphoglycerol  (cytosol_0)
   Genes: fig or 222.273.peg.497
   Note: PROTEIN_ASSOCIATION:fig|222.273.peg.497

214. fatty acid CoA ligase hexadecenoate peroxisomal
   ATP + CoA + hexadecenoate -> PPi + AMP + Hexadecenoyl-CoA  (cytosol_0)
   Genes: fig or 222.273.peg.5795 or fig or 222.273.peg.4374 or fig or 222.273.peg.4816 or fig or 222.273.peg.984 or fig or 222.273.peg.2441 or fig or 222.273.peg.3851 or fig or 222.273.peg.4143 or fig or 222.273.peg.1053 or fig or 222.273.peg.912 or fig or 222.273.peg.4296 or fig or 222.273.peg.4651 or fig or 222.273.peg.2869 or fig or 222.273.peg.5635 or fig or 222.273.peg.4652 or fig or 222.273.peg.2425 or fig or 222.273.peg.3521
   Note: PROTEIN_ASSOCIATION:(fig|222.273.peg.5795 or fig|222.273.peg.4374 or fig|222.273.peg.4816 or fig|222.273.peg.984 or fig|222.273.peg.2441 or fig|222.273.peg.3851 or fig|222.273.peg.4143 or fig|222.273.peg.1053 or fig|222.273.peg.912 or fig|222.273.peg.4296 or fig|222.273.peg.4651 or fig|222.273.peg.2869 or fig|222.273.peg.5635 or fig|222.273.peg.4652 or fig|222.273.peg.2425 or fig|222.273.peg.3521)

215. Lysophospholipase L2 2 acylglycerophosphoethanolamine n C16 1, EC 3.1.1.5
   H2O + 2-Acyl-sn-glycero-3-phosphoethanolamine hexadec-9-enoyl <-> H+ + Glycerophosphoethanolamine + hexadecenoate  (cytosol_0)
   Genes: fig or 222.273.peg.497
   Note: PROTEIN_ASSOCIATION:fig|222.273.peg.497

216. Lysophospholipase L1 2 acylglycerophosphoethanolamine n C14 1 periplasm, EC 3.1.1.5
   H2O + 1-Acyl-sn-glycero-3-phosphoethanolamine tetradec-7-enoyl <-> H+ + Glycerophosphoethanolamine + tetradecenoate  (cytosol_0)
   Genes: fig or 222.273.peg.497
   Note: PROTEIN_ASSOCIATION:fig|222.273.peg.497

217. fatty acid CoA ligase octadecenoate
   ATP + CoA + octadecenoate -> PPi + AMP + Octadecenoyl-CoA  (cytosol_0)
   Genes: fig or 222.273.peg.984 or fig or 222.273.peg.5795 or fig or 222.273.peg.4816 or fig or 222.273.peg.4374 or fig or 222.273.peg.2441 or fig or 222.273.peg.3851 or fig or 222.273.peg.2869 or fig or 222.273.peg.4651 or fig or 222.273.peg.4143 or fig or 222.273.peg.1053 or fig or 222.273.peg.4296 or fig or 222.273.peg.912 or fig or 222.273.peg.3521 or fig or 222.273.peg.2425 or fig or 222.273.peg.5635 or fig or 222.273.peg.4652
   Note: PROTEIN_ASSOCIATION:(fig|222.273.peg.984 or fig|222.273.peg.5795 or fig|222.273.peg.4816 or fig|222.273.peg.4374 or fig|222.273.peg.2441 or fig|222.273.peg.3851 or fig|222.273.peg.2869 or fig|222.273.peg.4651 or fig|222.273.peg.4143 or fig|222.273.peg.1053 or fig|222.273.peg.4296 or fig|222.273.peg.912 or fig|222.273.peg.3521 or fig|222.273.peg.2425 or fig|222.273.peg.5635 or fig|222.273.peg.4652)

218. Deoxylimonate A ring lactonohydrolase, EC 3.1.1.46
   H2O + Deoxylimonate <-> H+ + Deoxylimononic acid D-ring-lactone  (cytosol_0)
   Genes: fig or 222.273.peg.497
   Note: PROTEIN_ASSOCIATION:fig|222.273.peg.497

219. succinate dehyrdogenase
   FADH2 + Ubiquinone-8 -> H+ + FAD + Ubiquinol-8  (cytosol_0)
   Genes: (fig or 222.273.peg.1485 and fig or 222.273.peg.1484) or fig or 222.273.peg.1482 or fig or 222.273.peg.1483
   Note: PROTEIN_ASSOCIATION:((fig|222.273.peg.1485 and fig|222.273.peg.1484) or fig|222.273.peg.1482 or fig|222.273.peg.1483)

220. R05113, EC 2.4.99.8
   CMP-N-acetylneuraminate + GT1a <-> H+ + CMP + GQ1  (cytosol_0)
   Genes: fig or 222.273.peg.1669
   Note: PROTEIN_ASSOCIATION:fig|222.273.peg.1669

221. ATP nucleoside phosphate phosphotransferase, EC 2.7.4.4
   ATP + Nucleoside phosphate <-> ADP + NDP  (cytosol_0)
   Genes: fig or 222.273.peg.3225
   Note: PROTEIN_ASSOCIATION:fig|222.273.peg.3225

222. ATP N acetyl D glucosamine 1 phosphotransferase, EC 2.7.1.162
   ATP + N-Acetyl-D-glucosamine <-> H+ + ADP + N-Acetyl-D-glucosamine1-phosphate  (cytosol_0)
   Genes: fig or 222.273.peg.1920
   Note: PROTEIN_ASSOCIATION:fig|222.273.peg.1920

223. myristoyl lipoteichoic acid synthesis n24 unlinked D alanine substituted
   24 ATP + 24 D-Alanine + Myristoyllipoteichoic acid (n=24), linked, unsubstituted -> 24 PPi + 50 H+ + 24 AMP + Myristoyllipoteichoic acid (n=24), linked, D-alanine substituted  (cytosol_0)
   Genes: fig or 222.273.peg.673 or fig or 222.273.peg.2904 or fig or 222.273.peg.4894
   Note: PROTEIN_ASSOCIATION:(fig|222.273.peg.673 or fig|222.273.peg.2904 or fig|222.273.peg.4894)

224. diacylglycerol kinase n C14 1, EC 2.7.1.107
   ATP + 1,2-Diacyl-sn-glycerol ditetradec-7-enoyl <-> ADP + 1,2-ditetradec-7-enoyl-sn-glycerol 3-phosphate  (cytosol_0)
   Genes: fig or 222.273.peg.5289
   Note: PROTEIN_ASSOCIATION:fig|222.273.peg.5289

225. CDP diacylglycerol synthetase n C14 1, EC 2.7.7.41
   CTP + 1,2-ditetradec-7-enoyl-sn-glycerol 3-phosphate <-> PPi + H+ + CDP-1,2-ditetradec-7-enoylglycerol  (cytosol_0)
   Genes: fig or 222.273.peg.2651
   Note: PROTEIN_ASSOCIATION:fig|222.273.peg.2651

226. Phosphatidylserine syntase n C14 1, EC 2.7.8.8
   L-Serine + CDP-1,2-ditetradec-7-enoylglycerol -> 2 H+ + CMP + phosphatidylserine ditetradec-7-enoyl  (cytosol_0)
   Genes: fig or 222.273.peg.1222
   Note: PROTEIN_ASSOCIATION:fig|222.273.peg.1222

227. Phosphatidylserine decarboxylase n C14 1, EC 4.1.1.65
   2 H+ + phosphatidylserine ditetradec-7-enoyl <-> CO2 + phosphatidylethanolamine ditetradec-7-enoyl  (cytosol_0)
   Genes: fig or 222.273.peg.3118
   Note: PROTEIN_ASSOCIATION:fig|222.273.peg.3118

228. Spermidine acetyltransferase N8, EC 2.3.1.57
   Acetyl-CoA + Spermidine -> H+ + CoA + N8-Acetylspermidine  (cytosol_0)
   Genes: fig or 222.273.peg.2487
   Note: PROTEIN_ASSOCIATION:fig|222.273.peg.2487

229. R04661, EC 2.4.99.8
   CMP-N-acetylneuraminate + GD1a <-> H+ + CMP + GT1b  (cytosol_0)
   Genes: fig or 222.273.peg.1669
   Note: PROTEIN_ASSOCIATION:fig|222.273.peg.1669

230. R03790, EC 1.1.1.379, 1.2.1.-
   NAD + (R)-Mandelate <-> H+ + NADH + Benzoylformate  (cytosol_0)
   Genes: fig or 222.273.peg.2160
   Note: PROTEIN_ASSOCIATION:fig|222.273.peg.2160

231. reduced riboflavin NAD plus oxidoreductase, EC 1.5.1.30, 1.5.1.41
   2 H+ + NADH + Riboflavin <-> NAD + Reduced riboflavin  (cytosol_0)
   Genes: fig or 222.273.peg.2550
   Note: PROTEIN_ASSOCIATION:fig|222.273.peg.2550

232. NAD kinase dTTP, EC 2.7.1.23
   NAD + TTP <-> H+ + NADP + dTDP  (cytosol_0)
   Genes: fig or 222.273.peg.1152
   Note: PROTEIN_ASSOCIATION:fig|222.273.peg.1152

233. palmitoyl lipoteichoic acid synthesis n24 linked N acetylglucosamine substituted, EC 2.7.8.-
   24 UDP-N-acetylglucosamine + Palmitoyllipoteichoic acid (n=24), linked, unsubstituted <-> 24 UDP + Palmitoyllipoteichoic acid (n=24), linked, N-acetyl-D-glucosamine  (cytosol_0)
   Genes: fig or 222.273.peg.5926
   Note: PROTEIN_ASSOCIATION:fig|222.273.peg.5926

234. methionyl aminopeptidase
   H2O + gly-pro-L -> Glycine + L-Proline  (cytosol_0)
   Genes: (fig or 222.273.peg.3501 or fig or 222.273.peg.2643) or fig or 222.273.peg.1422 or fig or 222.273.peg.1740 or (fig or 222.273.peg.3176 or fig or 222.273.peg.1447) or (fig or 222.273.peg.1447 or fig or 222.273.peg.3176)
   Note: PROTEIN_ASSOCIATION:((fig|222.273.peg.3501 or fig|222.273.peg.2643) or fig|222.273.peg.1422 or fig|222.273.peg.1740 or (fig|222.273.peg.3176 or fig|222.273.peg.1447) or (fig|222.273.peg.1447 or fig|222.273.peg.3176))

235. FACOAL150anteiso, EC 6.2.1.3
   ATP + CoA + fa4 -> PPi + AMP + fa4coa  (cytosol_0)
   Genes: fig or 222.273.peg.2441 or fig or 222.273.peg.3851 or fig or 222.273.peg.984 or fig or 222.273.peg.5795 or fig or 222.273.peg.4374 or fig or 222.273.peg.4816 or fig or 222.273.peg.2425 or fig or 222.273.peg.3521 or fig or 222.273.peg.5635 or fig or 222.273.peg.4652 or fig or 222.273.peg.4651 or fig or 222.273.peg.2869 or fig or 222.273.peg.4143 or fig or 222.273.peg.1053 or fig or 222.273.peg.912 or fig or 222.273.peg.4296
   Note: PROTEIN_ASSOCIATION:(fig|222.273.peg.2441 or fig|222.273.peg.3851 or fig|222.273.peg.984 or fig|222.273.peg.5795 or fig|222.273.peg.4374 or fig|222.273.peg.4816 or fig|222.273.peg.2425 or fig|222.273.peg.3521 or fig|222.273.peg.5635 or fig|222.273.peg.4652 or fig|222.273.peg.4651 or fig|222.273.peg.2869 or fig|222.273.peg.4143 or fig|222.273.peg.1053 or fig|222.273.peg.912 or fig|222.273.peg.4296)

236. lactate oxidation, EC 1.1.2.3
   Ubiquinone-8 + L-Lactate -> Pyruvate + Ubiquinol-8  (cytosol_0)
   Genes: fig or 222.273.peg.5551 or fig or 222.273.peg.3125 or fig or 222.273.peg.20 or fig or 222.273.peg.3723 or fig or 222.273.peg.2358
   Note: PROTEIN_ASSOCIATION:(fig|222.273.peg.5551 or fig|222.273.peg.3125 or fig|222.273.peg.20 or fig|222.273.peg.3723 or fig|222.273.peg.2358)

237. Citramalyl CoA hydro lyase, EC 4.2.1.56
   Citramalyl-CoA <-> H2O + Itaconyl-CoA  (cytosol_0)
   Genes: fig or 222.273.peg.5493
   Note: PROTEIN_ASSOCIATION:fig|222.273.peg.5493

238. isopentadecanoyl Diacylglycerol kinase, EC 2.7.1.107
   ATP + 1,2-Diisopentadecanoyl-sn-glycerol <-> ADP + 1,2-diisopentadecanoyl-sn-glycerol 3-phosphate  (cytosol_0)
   Genes: fig or 222.273.peg.5289
   Note: PROTEIN_ASSOCIATION:fig|222.273.peg.5289

239. isopentadecanoyl phosphatidate cytidylyltransferase, EC 2.7.7.41
   CTP + 1,2-diisopentadecanoyl-sn-glycerol 3-phosphate <-> PPi + H+ + CDP-1,2-diisopentadecanoylglycerol  (cytosol_0)
   Genes: fig or 222.273.peg.2651
   Note: PROTEIN_ASSOCIATION:fig|222.273.peg.2651

240. isopentadecanoyl CDPdiacylglycerol serine O phosphatidyltransferase, EC 2.7.8.8
   L-Serine + CDP-1,2-diisopentadecanoylglycerol -> 2 H+ + CMP + Diisopentadecanoylphosphatidylserine  (cytosol_0)
   Genes: fig or 222.273.peg.1222
   Note: PROTEIN_ASSOCIATION:fig|222.273.peg.1222

241. isopentadecanoyl phosphatidylserine decarboxylase, EC 4.1.1.65
   2 H+ + Diisopentadecanoylphosphatidylserine <-> CO2 + Diisopentadecanoylphosphatidylethanolamine  (cytosol_0)
   Genes: fig or 222.273.peg.3118
   Note: PROTEIN_ASSOCIATION:fig|222.273.peg.3118

242. anteisopentadecanoyl lipoteichoic acid synthesis n24 linked N acetylglucosamine substituted, EC 2.7.8.-
   24 UDP-N-acetylglucosamine + Anteisopentadecanoyllipoteichoic acid (n=24), linked, unsubstituted <-> 24 UDP + Anteisopentadecanoyllipoteichoic acid (n=24), linked, N-acetyl-D-glucosamine  (cytosol_0)
   Genes: fig or 222.273.peg.5926
   Note: PROTEIN_ASSOCIATION:fig|222.273.peg.5926

243. Biuret amidohydrolase, EC 3.5.1.84
   H+ + H2O + Biuret <-> CO2 + NH3 + Urea  (cytosol_0)
   Genes: fig or 222.273.peg.958 or fig or 222.273.peg.5717
   Note: PROTEIN_ASSOCIATION:(fig|222.273.peg.958 or fig|222.273.peg.5717)

244. D ribose aldose ketose isomerase, EC 5.3.1.20
   D-Ribose <-> D-Ribulose  (cytosol_0)
   Genes: fig or 222.273.peg.2165 or fig or 222.273.peg.2164
   Note: PROTEIN_ASSOCIATION:(fig|222.273.peg.2165 or fig|222.273.peg.2164)

245. diacylglycerol kinase n C18 1, EC 2.7.1.107
   ATP + 1,2-Diacyl-sn-glycerol dioctadec-11-enoyl <-> ADP + 1,2-dioctadec-11-enoyl-sn-glycerol 3-phosphate  (cytosol_0)
   Genes: fig or 222.273.peg.5289
   Note: PROTEIN_ASSOCIATION:fig|222.273.peg.5289

246. CDP diacylglycerol synthetase n C18 1, EC 2.7.7.41
   CTP + 1,2-dioctadec-11-enoyl-sn-glycerol 3-phosphate <-> PPi + H+ + CDP-1,2-dioctadec-11-enoylglycerol  (cytosol_0)
   Genes: fig or 222.273.peg.2651
   Note: PROTEIN_ASSOCIATION:fig|222.273.peg.2651

247. Phosphatidylserine syntase n C18 1, EC 2.7.8.8
   L-Serine + CDP-1,2-dioctadec-11-enoylglycerol -> 2 H+ + CMP + phosphatidylserine dioctadec-11-enoyl  (cytosol_0)
   Genes: fig or 222.273.peg.1222
   Note: PROTEIN_ASSOCIATION:fig|222.273.peg.1222

248. Phosphatidylserine decarboxylase n C18 1, EC 4.1.1.65
   2 H+ + phosphatidylserine dioctadec-11-enoyl <-> CO2 + phosphatidylethanolamine dioctadec-11-enoyl  (cytosol_0)
   Genes: fig or 222.273.peg.3118
   Note: PROTEIN_ASSOCIATION:fig|222.273.peg.3118

249. diacylglycerol kinase n C16 0, EC 2.7.1.107
   ATP + 1,2-Diacyl-sn-glycerol dihexadecanoyl <-> ADP + 1,2-dihexadecanoyl-sn-glycerol 3-phosphate  (cytosol_0)
   Genes: fig or 222.273.peg.5289
   Note: PROTEIN_ASSOCIATION:fig|222.273.peg.5289

250. CDP diacylglycerol synthetase n C16 0, EC 2.7.7.41
   CTP + 1,2-dihexadecanoyl-sn-glycerol 3-phosphate <-> PPi + H+ + CDP-1,2-dihexadecanoylglycerol  (cytosol_0)
   Genes: fig or 222.273.peg.2651
   Note: PROTEIN_ASSOCIATION:fig|222.273.peg.2651

251. Phosphatidylserine syntase n C16 0, EC 2.7.8.8
   L-Serine + CDP-1,2-dihexadecanoylglycerol -> 2 H+ + CMP + phosphatidylserine dihexadecanoyl  (cytosol_0)
   Genes: fig or 222.273.peg.1222
   Note: PROTEIN_ASSOCIATION:fig|222.273.peg.1222

252. Phosphatidylserine decarboxylase n C16 0, EC 4.1.1.65
   2 H+ + phosphatidylserine dihexadecanoyl <-> CO2 + phosphatidylethanolamine dihexadecanoyl  (cytosol_0)
   Genes: fig or 222.273.peg.3118
   Note: PROTEIN_ASSOCIATION:fig|222.273.peg.3118

253. isopentadecanoyl lipoteichoic acid synthesis n24 unlinked D alanine substituted
   24 ATP + 24 D-Alanine + Isopentadecanoyllipoteichoic acid (n=24), linked, unsubstituted -> 24 PPi + 48 H+ + 24 AMP + Isopentadecanoyllipoteichoic acid (n=24), linked, D-alanine substituted  (cytosol_0)
   Genes: fig or 222.273.peg.673 or fig or 222.273.peg.2904 or fig or 222.273.peg.4894
   Note: PROTEIN_ASSOCIATION:(fig|222.273.peg.673 or fig|222.273.peg.2904 or fig|222.273.peg.4894)

254. 14 methyl trans pentadec 2 enoyl ACP NAD plus oxidoreductase A specific, EC 1.3.1.0
   H+ + NADH + 14-methyl-trans-pentadec-2-enoyl-ACP -> NAD + 14-methyl-pentadecanoyl-ACP  (cytosol_0)
   Genes: fig or 222.273.peg.795 or fig or 222.273.peg.4909
   Note: PROTEIN_ASSOCIATION:(fig|222.273.peg.795 or fig|222.273.peg.4909)

255. N Methyl 2 oxoglutaramate methylamidohydrolase, EC 3.5.1.36
   H2O + N-Methyl-2-oxoglutaramate <-> 2-Oxoglutarate + Methanamine  (cytosol_0)
   Genes: fig or 222.273.peg.1930 or fig or 222.273.peg.149
   Note: PROTEIN_ASSOCIATION:(fig|222.273.peg.1930 or fig|222.273.peg.149)

256. menaquinone biosynthesis protein related, EC 2.5.1.64, 4.1.1.71, 4.1.3.-
   H+ + Isochorismate + 2-Oxoglutarate -> Pyruvate + CO2 + SHCHC  (cytosol_0)
   Genes: unknown gene
   Note: PROTEIN_ASSOCIATION:Unknown

257. N Methylhexanamide amidohydrolase, EC 3.5.1.39
   H2O + N-Methylhexanamide <-> Methanamine + Hexanoate  (cytosol_0)
   Genes: fig or 222.273.peg.4233 or fig or 222.273.peg.5292
   Note: PROTEIN_ASSOCIATION:(fig|222.273.peg.4233 or fig|222.273.peg.5292)

258. Methylamine acceptor oxidoreductase deaminating, EC 1.4.99.3
   H2O + Methanamine -> 2 H+ + NH3 + Formaldehyde  (cytosol_0)
   Genes: fig or 222.273.peg.2050 or fig or 222.273.peg.2053
   Note: PROTEIN_ASSOCIATION:(fig|222.273.peg.2050 or fig|222.273.peg.2053)

259. formaldehyde NAD plus oxidoreductase mycothiol formylating, EC 1.2.1.-, 1.2.1.66
   NAD + Formaldehyde + Mycothiol <-> H+ + NADH + S-Formylmycothiol  (cytosol_0)
   Genes: fig or 222.273.peg.2160
   Note: PROTEIN_ASSOCIATION:fig|222.273.peg.2160

260. 2 dehydropantoate formaldehyde lyase 3 methyl 2 oxobutanoate forming, EC 2.1.2.11, 4.1.2.12
   2-Dehydropantoate <-> 3-Methyl-2-oxobutanoate + Formaldehyde  (cytosol_0)
   Genes: fig or 222.273.peg.1095
   Note: PROTEIN_ASSOCIATION:fig|222.273.peg.1095

261. Undecaprenyl diphospho N acetylmuramoyl N acetylglucosamine, EC 6.3.1.2
   ATP + NH3 + Undecaprenyl-diphospho-N-acetylmuramoyl-(N-acetylglucosamine)-L-alanyl-D-glutamyl-L-lysyl-D-alanyl-D-alanine -> H+ + ADP + Phosphate + Undecaprenyl-diphospho-N-acetylmuramoyl-(N-acetylglucosamine)-L-alanyl-D-glutaminyl-L-lysyl-D-alanyl-D-alanine  (cytosol_0)
   Genes: fig or 222.273.peg.3202
   Note: PROTEIN_ASSOCIATION:fig|222.273.peg.3202

262. 10 methyl trans undec 2 enoyl ACP NAD plus oxidoreductase A specific, EC 1.3.1.0
   H+ + NADH + 10-methyl-trans-undec-2-enoyl-ACP -> NAD + 10-methyl-undecanoyl-ACP  (cytosol_0)
   Genes: fig or 222.273.peg.4909 or fig or 222.273.peg.795
   Note: PROTEIN_ASSOCIATION:(fig|222.273.peg.4909 or fig|222.273.peg.795)

263. 6 methyl trans hept 2 enoyl ACP NAD plus oxidoreductase A specific, EC 1.3.1.0
   H+ + NADH + 6-methyl-trans-hept-2-enoyl-ACP -> NAD + 6-methyl-heptanoyl-ACP  (cytosol_0)
   Genes: fig or 222.273.peg.4909 or fig or 222.273.peg.795
   Note: PROTEIN_ASSOCIATION:(fig|222.273.peg.4909 or fig|222.273.peg.795)

264. Guanylate kinase
   H+ + GMP + dATP <-> GDP + dADP  (cytosol_0)
   Genes: fig or 222.273.peg.3225
   Note: PROTEIN_ASSOCIATION:fig|222.273.peg.3225

265. R04805, EC 1.1.1.1
   NAD + 5beta-Cholestane-3alpha,7alpha,26-triol <-> H+ + NADH + 3alpha,7alpha-Dihydroxy-5beta-cholestan-26-al  (cytosol_0)
   Genes: fig or 222.273.peg.3134 or fig or 222.273.peg.4225 or fig or 222.273.peg.6042 or fig or 222.273.peg.2360 or fig or 222.273.peg.4820
   Note: PROTEIN_ASSOCIATION:(fig|222.273.peg.3134 or fig|222.273.peg.4225 or fig|222.273.peg.6042 or fig|222.273.peg.2360 or fig|222.273.peg.4820)

266. acyl CoA dehydrogenase octanoyl CoA
   H+ + NADH + (2E)-Octenoyl-CoA -> NAD + Octanoyl-CoA  (cytosol_0)
   Genes: fig or 222.273.peg.3316
   Note: PROTEIN_ASSOCIATION:fig|222.273.peg.3316

267. RNA transcription
   -> RNA transcription  (cytosol_0)
   Genes: fig or 222.273.peg.6086 and fig or 222.273.peg.1409 and (fig or 222.273.peg.2117 or fig or 222.273.peg.90) and fig or 222.273.peg.1632 and fig or 222.273.peg.6034 and unknown genes and fig or 222.273.peg.914 and unknown gene and fig or 222.273.peg.5982 and unknown gene and fig or 222.273.peg.6033 and unknown gene
   Note: PROTEIN_ASSOCIATION:(fig|222.273.peg.6086 and fig|222.273.peg.1409 and (fig|222.273.peg.2117 or fig|222.273.peg.90) and fig|222.273.peg.1632 and fig|222.273.peg.6034 and Unknown and Unknown and fig|222.273.peg.914 and Unknown and fig|222.273.peg.5982 and Unknown and fig|222.273.peg.6033 and Unknown)

268. R03157, EC 3.1.2.4, 6.2.1.-
   ADP + Phosphate + 3-Hydroxypropanoyl-CoA <-> H+ + ATP + CoA + Hydracrylic acid  (cytosol_0)
   Genes: fig or 222.273.peg.2678
   Note: PROTEIN_ASSOCIATION:fig|222.273.peg.2678

269. glycogen synthase ADPGlc, EC 2.4.1.21
   ADPglucose + glycogen(n-1) <-> ADP + Glycogen  (cytosol_0)
   Genes: fig or 222.273.peg.2951
   Note: PROTEIN_ASSOCIATION:fig|222.273.peg.2951

270. Lysophospholipase L1 2 acylglycerophosphotidate n C14 1 periplasm, EC 3.1.1.5
   H2O + 1-tetradec-7-enoyl-sn-glycerol 3-phosphate -> 2 H+ + Glycerol-3-phosphate + tetradecenoate  (cytosol_0)
   Genes: fig or 222.273.peg.497
   Note: PROTEIN_ASSOCIATION:fig|222.273.peg.497

271. Ferrocytochrome c oxygen oxidoreductase, EC 1.7.2.1, 1.9.3.1
   4 H+ + O2 + 4 Cytochrome c2+ <-> 2 H2O + 4 Cytochrome c3+  (cytosol_0)
   Genes: fig or 222.273.peg.255 or fig or 222.273.peg.256 or fig or 222.273.peg.259
   Note: PROTEIN_ASSOCIATION:(fig|222.273.peg.255 or fig|222.273.peg.256 or fig|222.273.peg.259)

272. ATP protein L tyrosine O phosphotransferase, EC 2.7.10.1, 2.7.10.2, 2.7.12.1
   ATP + Protein tyrosine <-> ADP + Protein tyrosine phosphate  (cytosol_0)
   Genes: fig or 222.273.peg.2859
   Note: PROTEIN_ASSOCIATION:fig|222.273.peg.2859

273. aldehyde dehydrogenase aminoacetaldehyde NAD
   H2O + NAD + Aminoacetaldehyde -> 2 H+ + Glycine + NADH  (cytosol_0)
   Genes: fig or 222.273.peg.5480 or fig or 222.273.peg.393 or fig or 222.273.peg.6043 or fig or 222.273.peg.394 or fig or 222.273.peg.395 or fig or 222.273.peg.2184 or fig or 222.273.peg.2482 or fig or 222.273.peg.345
   Note: PROTEIN_ASSOCIATION:(fig|222.273.peg.5480 or fig|222.273.peg.393 or fig|222.273.peg.6043 or fig|222.273.peg.394 or fig|222.273.peg.395 or fig|222.273.peg.2184 or fig|222.273.peg.2482 or fig|222.273.peg.345)

274. D Glucose 1 phosphate D glucose 1 phosphate 6 phosphotransferase, EC 2.7.1.41
   2 H+ + 2 Glucose-1-phosphate <-> D-Glucose + D-glucose-1,6-biphosphate  (cytosol_0)
   Genes: fig or 222.273.peg.1039
   Note: PROTEIN_ASSOCIATION:fig|222.273.peg.1039

275. D glucose aldose ketose isomerase, EC 5.3.1.5
   D-Glucose <-> D-Fructose  (cytosol_0)
   Genes: fig or 222.273.peg.5269 or fig or 222.273.peg.2960 or fig or 222.273.peg.4342 or fig or 222.273.peg.5352 or fig or 222.273.peg.5270
   Note: PROTEIN_ASSOCIATION:(fig|222.273.peg.5269 or fig|222.273.peg.2960 or fig|222.273.peg.4342 or fig|222.273.peg.5352 or fig|222.273.peg.5270)

276. Amylomaltase maltohexaose, EC 2.4.1.25
   Maltose + Maltohexaose <-> D-Glucose + Maltoheptaose  (cytosol_0)
   Genes: fig or 222.273.peg.2943
   Note: PROTEIN_ASSOCIATION:fig|222.273.peg.2943

277. isotetradecanoyl lipoteichoic acid synthesis n24 unlinked D alanine substituted
   24 ATP + 24 D-Alanine + Isotetradecanoyllipoteichoic acid (n=24), linked, unsubstituted -> 24 PPi + 48 H+ + 24 AMP + Isotetradecanoyllipoteichoic acid (n=24), linked, D-alanine substituted  (cytosol_0)
   Genes: fig or 222.273.peg.673 or fig or 222.273.peg.2904 or fig or 222.273.peg.4894
   Note: PROTEIN_ASSOCIATION:(fig|222.273.peg.673 or fig|222.273.peg.2904 or fig|222.273.peg.4894)

278. RXN0 6979c, EC 3.4.13.18
   H2O + Ala-Leu -> L-Alanine + L-Leucine  (cytosol_0)
   Genes: (fig or 222.273.peg.2643 or fig or 222.273.peg.3501) or fig or 222.273.peg.1422 or fig or 222.273.peg.1740 or (fig or 222.273.peg.1447 or fig or 222.273.peg.3176) or (fig or 222.273.peg.1447 or fig or 222.273.peg.3176)
   Note: PROTEIN_ASSOCIATION:((fig|222.273.peg.2643 or fig|222.273.peg.3501) or fig|222.273.peg.1422 or fig|222.273.peg.1740 or (fig|222.273.peg.1447 or fig|222.273.peg.3176) or (fig|222.273.peg.1447 or fig|222.273.peg.3176))

279. 3 5 Cyclic nucleotide 5 nucleotidohydrolase, EC 3.1.4.17
   H2O + 3',5'-Cyclic nucleotide <-> Nucleoside 5'-phosphate  (cytosol_0)
   Genes: fig or 222.273.peg.147 or fig or 222.273.peg.252
   Note: PROTEIN_ASSOCIATION:(fig|222.273.peg.147 or fig|222.273.peg.252)

280. Secondary, EC 1.1.1.1
   NAD + Secondary alcohol <-> H+ + NADH + Ketone  (cytosol_0)
   Genes: fig or 222.273.peg.4820 or fig or 222.273.peg.2360 or fig or 222.273.peg.6042 or fig or 222.273.peg.3134 or fig or 222.273.peg.4225
   Note: PROTEIN_ASSOCIATION:(fig|222.273.peg.4820 or fig|222.273.peg.2360 or fig|222.273.peg.6042 or fig|222.273.peg.3134 or fig|222.273.peg.4225)

281. acyl CoA dehydrogenase tetradecanoyl CoA
   H+ + NADH + (2E)-Tetradecenoyl-CoA -> NAD + Myristoyl-CoA  (cytosol_0)
   Genes: fig or 222.273.peg.3316
   Note: PROTEIN_ASSOCIATION:fig|222.273.peg.3316

282. FACOAL170anteiso, EC 6.2.1.3
   ATP + CoA + fa12 -> PPi + AMP + fa12coa  (cytosol_0)
   Genes: fig or 222.273.peg.2441 or fig or 222.273.peg.3851 or fig or 222.273.peg.984 or fig or 222.273.peg.5795 or fig or 222.273.peg.4816 or fig or 222.273.peg.4374 or fig or 222.273.peg.3521 or fig or 222.273.peg.2425 or fig or 222.273.peg.5635 or fig or 222.273.peg.4652 or fig or 222.273.peg.2869 or fig or 222.273.peg.4651 or fig or 222.273.peg.4143 or fig or 222.273.peg.1053 or fig or 222.273.peg.4296 or fig or 222.273.peg.912
   Note: PROTEIN_ASSOCIATION:(fig|222.273.peg.2441 or fig|222.273.peg.3851 or fig|222.273.peg.984 or fig|222.273.peg.5795 or fig|222.273.peg.4816 or fig|222.273.peg.4374 or fig|222.273.peg.3521 or fig|222.273.peg.2425 or fig|222.273.peg.5635 or fig|222.273.peg.4652 or fig|222.273.peg.2869 or fig|222.273.peg.4651 or fig|222.273.peg.4143 or fig|222.273.peg.1053 or fig|222.273.peg.4296 or fig|222.273.peg.912)

283. Protein biosynthesis
   -> Protein biosynthesis  (cytosol_0)
   Genes: fig or 222.273.peg.690 and fig or 222.273.peg.5674 and fig or 222.273.peg.5937 and fig or 222.273.peg.5985 and fig or 222.273.peg.2084 and fig or 222.273.peg.6087 and fig or 222.273.peg.5991 and unknown gene and fig or 222.273.peg.6014 and fig or 222.273.peg.706 and fig or 222.273.peg.2645 and fig or 222.273.peg.3931 and fig or 222.273.peg.6010 and fig or 222.273.peg.4427 and fig or 222.273.peg.1614 and fig or 222.273.peg.5998 and fig or 222.273.peg.5775 and (fig or 222.273.peg.5776 or fig or 222.273.peg.5777 or fig or 222.273.peg.2462) and fig or 222.273.peg.6015 and fig or 222.273.peg.1224 and (fig or 222.273.peg.5447 or fig or 222.273.peg.5986) and fig or 222.273.peg.5995 and fig or 222.273.peg.712 and fig or 222.273.peg.6036 and fig or 222.273.peg.2101 and fig or 222.273.peg.964 and fig or 222.273.peg.4681 and fig or 222.273.peg.5997 and fig or 222.273.peg.2209 and fig or 222.273.peg.6013 and fig or 222.273.peg.6023 and fig or 222.273.peg.1677 and fig or 222.273.peg.1394 and fig or 222.273.peg.5400 and fig or 222.273.peg.705 and fig or 222.273.peg.5984 and fig or 222.273.peg.1676 and fig or 222.273.peg.2087 and fig or 222.273.peg.2208 and fig or 222.273.peg.965 and fig or 222.273.peg.2114 and fig or 222.273.peg.140 and fig or 222.273.peg.1674 and unknown gene and fig or 222.273.peg.5993 and fig or 222.273.peg.4680 and fig or 222.273.peg.1508 and fig or 222.273.peg.6012 and fig or 222.273.peg.1204 and fig or 222.273.peg.6011 and fig or 222.273.peg.5981 and fig or 222.273.peg.6025 and fig or 222.273.peg.2193 and fig or 222.273.peg.6020 and fig or 222.273.peg.5673 and fig or 222.273.peg.5983 and fig or 222.273.peg.5990 and fig or 222.273.peg.1596 and fig or 222.273.peg.5994 and fig or 222.273.peg.5992 and fig or 222.273.peg.6018 and fig or 222.273.peg.4693 and fig or 222.273.peg.5989 and fig or 222.273.peg.5778 and fig or 222.273.peg.3995 and fig or 222.273.peg.6037 and fig or 222.273.peg.5716 and fig or 222.273.peg.6019 and fig or 222.273.peg.3844 and fig or 222.273.peg.5996 and fig or 222.273.peg.2206 and fig or 222.273.peg.6017 and unknown gene and fig or 222.273.peg.2096 and fig or 222.273.peg.4424 and fig or 222.273.peg.2207 and fig or 222.273.peg.6016
   Note: PROTEIN_ASSOCIATION:(fig|222.273.peg.690 and fig|222.273.peg.5674 and fig|222.273.peg.5937 and fig|222.273.peg.5985 and fig|222.273.peg.2084 and fig|222.273.peg.6087 and fig|222.273.peg.5991 and Unknown and fig|222.273.peg.6014 and fig|222.273.peg.706 and fig|222.273.peg.2645 and fig|222.273.peg.3931 and fig|222.273.peg.6010 and fig|222.273.peg.4427 and fig|222.273.peg.1614 and fig|222.273.peg.5998 and fig|222.273.peg.5775 and (fig|222.273.peg.5776 or fig|222.273.peg.5777 or fig|222.273.peg.2462) and fig|222.273.peg.6015 and fig|222.273.peg.1224 and (fig|222.273.peg.5447 or fig|222.273.peg.598

284. ATP anthranilate N adenylyltransferase, EC 2.7.7.55
   ATP + Anthranilate <-> PPi + H+ + N-Adenylylanthranilate  (cytosol_0)
   Genes: fig or 222.273.peg.2641
   Note: PROTEIN_ASSOCIATION:fig|222.273.peg.2641

285. isohexadecanoyl Diacylglycerol kinase, EC 2.7.1.107
   ATP + 1,2-Diisohexadecanoyl-sn-glycerol <-> ADP + 1,2-diisohexadecanoyl-sn-glycerol 3-phosphate  (cytosol_0)
   Genes: fig or 222.273.peg.5289
   Note: PROTEIN_ASSOCIATION:fig|222.273.peg.5289

286. isohexadecanoyl phosphatidate cytidylyltransferase, EC 2.7.7.41
   CTP + 1,2-diisohexadecanoyl-sn-glycerol 3-phosphate <-> PPi + H+ + CDP-1,2-diisohexadecanoylglycerol  (cytosol_0)
   Genes: fig or 222.273.peg.2651
   Note: PROTEIN_ASSOCIATION:fig|222.273.peg.2651

287. isohexadecanoyl CDPdiacylglycerol serine O phosphatidyltransferase, EC 2.7.8.8
   L-Serine + CDP-1,2-diisohexadecanoylglycerol -> 2 H+ + CMP + Diisohexadecanoylphosphatidylserine  (cytosol_0)
   Genes: fig or 222.273.peg.1222
   Note: PROTEIN_ASSOCIATION:fig|222.273.peg.1222

288. isohexadecanoyl phosphatidylserine decarboxylase, EC 4.1.1.65
   2 H+ + Diisohexadecanoylphosphatidylserine <-> CO2 + Diisohexadecanoylphosphatidylethanolamine  (cytosol_0)
   Genes: fig or 222.273.peg.3118
   Note: PROTEIN_ASSOCIATION:fig|222.273.peg.3118

289. L valine carboxy lyase 2 methylpropanamine forming, EC 4.1.1.14
   H+ + L-Valine <-> CO2 + Isobutylamine  (cytosol_0)
   Genes: fig or 222.273.peg.5390
   Note: PROTEIN_ASSOCIATION:fig|222.273.peg.5390

290. Lysophospholipase L2 2 acylglycerophosphoglycerol n C14 1, EC 3.1.1.5
   H2O + 2-Acyl-sn-glycero-3-phosphoglycerol tetradec-7-enoyl -> H+ + Glycerophosphoglycerol + tetradecenoate  (cytosol_0)
   Genes: fig or 222.273.peg.497
   Note: PROTEIN_ASSOCIATION:fig|222.273.peg.497

291. palmitoyl lipoteichoic acid synthesis n24 unlinked D alanine substituted
   24 ATP + 24 D-Alanine + Palmitoyllipoteichoic acid (n=24), linked, unsubstituted -> 24 PPi + 48 H+ + 24 AMP + Palmitoyllipoteichoic acid (n=24), linked, D-alanine substituted  (cytosol_0)
   Genes: fig or 222.273.peg.673 or fig or 222.273.peg.4894 or fig or 222.273.peg.2904
   Note: PROTEIN_ASSOCIATION:(fig|222.273.peg.673 or fig|222.273.peg.4894 or fig|222.273.peg.2904)

292. iron III dicitrate transport via ABC system
   ATP [cytosol_0] + H2O [cytosol_0] + 2 Citrate [extracellular_0] + fe3 [extracellular_0] -> H+ [cytosol_0] + ADP [cytosol_0] + Phosphate [cytosol_0] + 2 Citrate [cytosol_0] + fe3 [cytosol_0]
   Genes: fig or 222.273.peg.839 or fig or 222.273.peg.2901
   Note: PROTEIN_ASSOCIATION:(fig|222.273.peg.839 or fig|222.273.peg.2901)

293. citrate hydroxymutase, EC 4.2.1.3
   Citrate <-> Isocitrate  (cytosol_0)
   Genes: fig or 222.273.peg.4299 and fig or 222.273.peg.4738 and (fig or 222.273.peg.5110 or fig or 222.273.peg.4299) and unknown genes
   Note: PROTEIN_ASSOCIATION:(fig|222.273.peg.4299 and fig|222.273.peg.4738 and (fig|222.273.peg.5110 or fig|222.273.peg.4299) and Unknown and Unknown)

294. isohexadecanoyl lipoteichoic acid synthesis n24 unlinked D alanine substituted
   24 ATP + 24 D-Alanine + Isohexadecanoyllipoteichoic acid (n=24), linked, unsubstituted -> 24 PPi + 48 H+ + 24 AMP + Isohexadecanoyllipoteichoic acid (n=24), linked, D-alanine substituted  (cytosol_0)
   Genes: fig or 222.273.peg.673 or fig or 222.273.peg.2904 or fig or 222.273.peg.4894
   Note: PROTEIN_ASSOCIATION:(fig|222.273.peg.673 or fig|222.273.peg.2904 or fig|222.273.peg.4894)

295. acyl CoA dehydrogenase hexadecanoyl CoA
   H+ + NADH + (2E)-Hexadecenoyl-CoA -> NAD + Palmitoyl-CoA  (cytosol_0)
   Genes: fig or 222.273.peg.3316
   Note: PROTEIN_ASSOCIATION:fig|222.273.peg.3316

296. acyl CoA dehydrogenase decanoyl CoA
   H+ + NADH + (2E)-Decenoyl-CoA -> NAD + Decanoyl-CoA  (cytosol_0)
   Genes: fig or 222.273.peg.3316
   Note: PROTEIN_ASSOCIATION:fig|222.273.peg.3316

297. UDPglucosamine 4 epimerase, EC 5.1.3.16
   UDP-glucosamine <-> UDP-galactosamine  (cytosol_0)
   Genes: fig or 222.273.peg.5479 or fig or 222.273.peg.3005 or fig or 222.273.peg.5905 or fig or 222.273.peg.4341 or fig or 222.273.peg.4670 or fig or 222.273.peg.5340
   Note: PROTEIN_ASSOCIATION:(fig|222.273.peg.5479 or fig|222.273.peg.3005 or fig|222.273.peg.5905 or fig|222.273.peg.4341 or fig|222.273.peg.4670 or fig|222.273.peg.5340)

298. 2 Oxoaldehyde NAD plus 2 oxidoreductase, EC 1.2.1.23
   H2O + NAD + 2-Oxoaldehyde <-> 2 H+ + NADH + 2-Oxo acid  (cytosol_0)
   Genes: fig or 222.273.peg.2907
   Note: PROTEIN_ASSOCIATION:fig|222.273.peg.2907

299. ATP erythritol 4 phosphotransferase, EC 2.7.1.27
   ATP + Phycite <-> ADP + D-Erythritol 4-phosphate  (cytosol_0)
   Genes: fig or 222.273.peg.3903 or fig or 222.273.peg.577
   Note: PROTEIN_ASSOCIATION:(fig|222.273.peg.3903 or fig|222.273.peg.577)

300. isopentadecanoyl lipoteichoic acid synthesis n24 linked N acetylglucosamine substituted, EC 2.7.8.-
   24 UDP-N-acetylglucosamine + Isopentadecanoyllipoteichoic acid (n=24), linked, unsubstituted <-> 24 UDP + Isopentadecanoyllipoteichoic acid (n=24), linked, N-acetyl-D-glucosamine  (cytosol_0)
   Genes: fig or 222.273.peg.5926
   Note: PROTEIN_ASSOCIATION:fig|222.273.peg.5926

301. R06063
   H2O + 5-Hydroxyisourate -> H+ + CO2 + (R)-Allantoin  (cytosol_0)
   Genes: unknown gene
   Note: PROTEIN_ASSOCIATION:Unknown

302. ATP viomycin O phosphotransferase, EC 2.7.1.103
   ATP + Viomycin <-> H+ + ADP + O-Phosphoviomycin  (cytosol_0)
   Genes: fig or 222.273.peg.5289
   Note: PROTEIN_ASSOCIATION:fig|222.273.peg.5289

303. anteisopentadecanoyl Diacylglycerol kinase, EC 2.7.1.107
   ATP + 1,2-Dianteisopentadecanoyl-sn-glycerol <-> ADP + 1,2-dianteisopentadecanoyl-sn-glycerol 3-phosphate  (cytosol_0)
   Genes: fig or 222.273.peg.5289
   Note: PROTEIN_ASSOCIATION:fig|222.273.peg.5289

304. anteisopentadecanoyl phosphatidate cytidylyltransferase, EC 2.7.7.41
   CTP + 1,2-dianteisopentadecanoyl-sn-glycerol 3-phosphate <-> PPi + H+ + CDP-1,2-dianteisopentadecanoylglycerol  (cytosol_0)
   Genes: fig or 222.273.peg.2651
   Note: PROTEIN_ASSOCIATION:fig|222.273.peg.2651